Cofactor and Prosthetic Group Biosynthesis in Clostridium botulinum B str. Eklund 17B (NRP)
Subsystem of KBase model GCF_000020165.1, a genome-scale metabolic model of Clostridium botulinum B str. Eklund 17B (NRP). It holds 7 reactions and 7 genes.
The model file names no subsystems; reactions are grouped by the subsystem or pathway that their identifiers have in BiGG, VMH, KEGG or MetaCyc, so a group may be only a fragment of its pathway.

1. Biotin synthase, EC 2.8.1.6
   S-Adenosyl-L-methionine + S + Dethiobiotin -> L-Methionine + H+ + BIOT + 5'-Deoxyadenosine  (cytosol)
   Genes: CLL_RS21075

2. 2C-methyl-D-erythritol 2,4 cyclodiphosphate dehydratase
   NADH + H+ + 2-C-methyl-D-erythritol2-4-cyclodiphosphate -> H2O + NAD + 1-Hydroxy-2-methyl-2-butenyl 4-diphosphate  (cytosol)
   Genes: CLL_RS23735

3. thiazole phosphate synthesis
   ATP + L-Tyrosine + L-Cysteine + 1-deoxy-D-xylulose5-phosphate -> H2O + CO2 + PPi + AMP + L-Alanine + 2 H+ + 4-Methyl-5--2-phosphoethyl-thiazole + 4-Hydroxy-benzylalcohol  (cytosol)
   Genes: CLL_RS23245 and CLL_RS21300 and CLL_RS28840 and CLL_RS34825

4. Cobalt-precorrin-2 C(20)-methyltransferase, EC 2.1.1.151
   S-Adenosyl-L-methionine + 2 H+ + Cobalt-precorrin 2 <-> S-Adenosyl-homocysteine + Cobalt-precorrin 3  (cytosol)
   Genes: CLL_RS31645

5. 4-amino-2-methyl-5-phosphomethylpyrimidine synthetase
   H2O + NAD + AIR -> NADH + 2 Formate + 4 H+ + 4-Amino-5-phosphomethyl-2-methylpyrimidine  (cytosol)

6. S-adenosylmethione:2-demethylmenaquinone methyltransferase
   S-Adenosyl-L-methionine + 2-Demethylmenaquinone 8 -> S-Adenosyl-homocysteine + H+ + Menaquinone 8  (cytosol)

7. protoporphyrinogen oxidase (anaerobic), EC 1.3.3.4
   3 Fumarate + ProtoporphyrinogenIX -> 3 Succinate + Protoporphyrin  (cytosol)